Pyruvate metabolism - Halomonas sp. A40-4
KEGG pathway hspe00620
Organism: Halomonas sp. A40-4 (Prokaryotes > Bacteria > other Gammaproteobacteria > Halomonas)
The steps and any description are KEGG's general ones. This genome's genes are matched to them by orthology.
Only part of this genome's gene assignments is listed here.
Class: Metabolism > Carbohydrate metabolism

## Pyruvate oxidation, pyruvate => acetyl-CoA (module M00307, complete in this genome)
1) Pyruvate + Thiamin diphosphate => 2-(alpha-Hydroxyethyl)thiamine diphosphate. Pyruvate + Thiamin diphosphate <=> 2-(alpha-Hydroxyethyl)thiamine diphosphate + CO2 (R00014, EC 1.2.4.1). Catalysed by pyruvate dehydrogenase E1 component: aceE (IT895_15280).
2) 2-(alpha-Hydroxyethyl)thiamine diphosphate + Enzyme N6-(lipoyl)lysine <=> [Dihydrolipoyllysine-residue acetyltransferase] S-acetyldihydrolipoyllysine + Thiamin diphosphate (R03270, EC 1.2.4.1). Catalysed by pyruvate dehydrogenase E1 component: aceE.
3) [Dihydrolipoyllysine-residue acetyltransferase] S-acetyldihydrolipoyllysine <=> Acetyl-CoA + Enzyme N6-(dihydrolipoyl)lysine. Acetyl-CoA + Enzyme N6-(dihydrolipoyl)lysine <=> CoA + [Dihydrolipoyllysine-residue acetyltransferase] S-acetyldihydrolipoyllysine (R02569, EC 2.3.1.12). Catalysed by pyruvate dehydrogenase E2 component (dihydrolipoyllysine-residue acetyltransferase): aceF (IT895_15275).
* Alternative to steps 1-3: Pyruvate => Acetyl-CoA. Pyruvate + CoA + NAD+ <=> Acetyl-CoA + CO2 + NADH + H+ (R00209, EC 1.2.1.104). Catalysed by pyruvate dehydrogenase E1 component: aceE; dihydrolipoyl dehydrogenase: lpdA (IT895_06075); pyruvate dehydrogenase E2 component (dihydrolipoyllysine-residue acetyltransferase): aceF.
4) Enzyme N6-(dihydrolipoyl)lysine <=> Enzyme N6-(lipoyl)lysine. Enzyme N6-(dihydrolipoyl)lysine + NAD+ <=> Enzyme N6-(lipoyl)lysine + NADH + H+ (R07618, EC 1.8.1.4). Catalysed by dihydrolipoyl dehydrogenase: lpdA.

## Further reactions
* Phosphoenolpyruvate => Oxaloacetate. Orthophosphate + Oxaloacetate <=> H2O + Phosphoenolpyruvate + CO2 (R00345, EC 4.1.1.31). Catalysed by phosphoenolpyruvate carboxylase: ppc (IT895_10500).
* Acetyl-CoA <=> Acetyl phosphate. Acetyl-CoA + Orthophosphate <=> CoA + Acetyl phosphate (R00230, EC 2.3.1.8). Catalysed by phosphate acetyltransferase: pta (IT895_13590).
* Phosphoenolpyruvate => Pyruvate. ATP + Pyruvate <=> ADP + Phosphoenolpyruvate (R00200, EC 2.7.1.40). Catalysed by pyruvate kinase: pyk (IT895_07320), pyk (IT895_15045).
* Acetyl phosphate => Acetate. Acetyl phosphate + H2O <=> Acetate + Orthophosphate (R00317, EC 3.6.1.7). Catalysed by acylphosphatase: yccX (IT895_09280).
* Acetyl-CoA => (S)-Malate. (S)-Malate + CoA <=> Acetyl-CoA + H2O + Glyoxylate (R00472, EC 2.3.3.9). Catalysed by malate synthase: IT895_17980.
* Acetyl-CoA => Malonyl-CoA. ATP + Acetyl-CoA + HCO3- <=> ADP + Orthophosphate + Malonyl-CoA (R00742, EC 6.4.1.2). Catalysed by acetyl-CoA carboxylase, biotin carboxylase subunit: accC (IT895_09800).
* Acetyl-CoA => alpha-Isopropylmalate. alpha-Isopropylmalate + CoA <=> Acetyl-CoA + 3-Methyl-2-oxobutanoic acid + H2O (R01213, EC 2.3.3.13). Catalysed by 2-isopropylmalate synthase: leuA (IT895_11350).
* Phosphoenolpyruvate => Pyruvate. Nucleoside triphosphate + Pyruvate <=> NDP + Phosphoenolpyruvate (R02320, EC 2.7.1.40). Catalysed by pyruvate kinase: pyk.
* Oxaloacetate => Pyruvate. Oxaloacetate + 2 Sodium cation <=> Pyruvate + CO2 + 2 Sodium cation (R12212, EC 7.2.4.2). Catalysed by oxaloacetate decarboxylase (Na+ extruding) subunit alpha: oadA (IT895_03485).
* (S)-Malate <=> Fumarate. (S)-Malate <=> Fumarate + H2O (R01082, EC 4.2.1.2). Catalysed by fumarate hydratase, class I: IT895_09305.
* Ethanol <=> Acetaldehyde. Ethanol + NAD+ <=> Acetaldehyde + NADH + H+ (R00754, EC 1.1.1.1). Catalysed by S-(hydroxymethyl)glutathione dehydrogenase / alcohol dehydrogenase: IT895_14430; alcohol dehydrogenase, propanol-preferring: adhP (IT895_14955).
* (R)-S-Lactoylglutathione => (R)-Lactate. (R)-S-Lactoylglutathione + H2O <=> Glutathione + (R)-Lactate (R01736, EC 3.1.2.6). Catalysed by hydroxyacylglutathione hydrolase: gloB (IT895_08855).
* (R)-S-Lactoylglutathione <=> Methylglyoxal. (R)-S-Lactoylglutathione <=> Glutathione + Methylglyoxal (R02530, EC 4.4.1.5). Catalysed by lactoylglutathione lyase: gloA (IT895_00945), gloA (IT895_02640).

## Modules complete in this genome
* Phosphate acetyltransferase-acetate kinase pathway, acetyl-CoA => acetate (M00579)
* Pyruvate oxidation, pyruvate => acetyl-CoA (M00307)
